Cardiolipin Biosynthesis CL(16:0/18:4(6Z,9Z,12Z,15Z)/20:5(5Z,8Z,11Z,14Z,17Z)/18:0) (SMP0243795)

Organism: Homo sapiens
Category: Metabolite Pathway / Metabolic

Summary
Cardiolipin (CL) is an important component of the inner mitochondrial membrane where it constitutes about 20% of the total lipid composition. It is essential for the optimal function of numerous enzymes that are involved in mitochondrial energy metabolism (Wikipedia). Cardiolipin biosynthesis occurs mainly in the mitochondria, but there also exists an alternative synthesis route for CDP-diacylglycerol that takes place in the endoplasmic reticulum. This second route may supplement this pathway. All membrane-localized enzymes are coloured dark green in the image. First, dihydroxyacetone phosphate (or glycerone phosphate) from glycolysis is used by the cytosolic enzyme glycerol-3-phosphate dehydrogenase [NAD(+)] to synthesize sn-glycerol 3-phosphate. Second, the mitochondrial outer membrane enzyme glycerol-3-phosphate acyltransferase esterifies an acyl-group to the sn-1 position of sn-glycerol 3-phosphate to form 1-acyl-sn-glycerol 3-phosphate (lysophosphatidic acid or LPA). Third, the enzyme 1-acyl-sn-glycerol-3-phosphate acyltransferase converts LPA into phosphatidic acid (PA or 1,2-diacyl-sn-glycerol 3-phosphate) by esterifying an acyl-group to the sn-2 position of the glycerol backbone. PA is then transferred to the inner mitochondrial membrane to continue cardiolipin synthesis. Fourth, magnesium-dependent phosphatidate cytidylyltransferase catalyzes the conversion of PA into CDP-diacylglycerol. Fifth, CDP-diacylglycerol--glycerol-3-phosphate 3-phosphatidyltransferase synthesizes phosphatidylglycerophosphate (PGP). Sixth, phosphatidylglycerophosphatase and protein-tyrosine phosphatase dephosphorylates PGP to form phosphatidylglycerol (PG). Last, cardiolipin synthase catalyzes the synthesis of cardiolipin by transferring a phosphatidyl group from a second CDP-diacylglycerol to PG. It requires a divalent metal cation cofactor.

Reactions among these elements
1. Dihydroxyacetone phosphate + NADH => Glycerol 3-phosphate + NAD; enzyme: Glycerol-3-phosphate dehydrogenase [NAD(+)], cytoplasmic (GPD1)
2. LysoPA(16:0/0:0) + Stearidonoyl-CoA => Coenzyme A + PA(16:0/18:4(6Z,9Z,12Z,15Z)); enzyme: 1-Acyl-sn-glycerol-3-phosphate acyltransferase epsilon

Proteins
Glycerol-3-phosphate dehydrogenase [NAD(+)], cytoplasmic (GPD1, P21695); 1-Acyl-sn-glycerol-3-phosphate acyltransferase epsilon (AGPAT5, Q9NUQ2); Phosphatidate cytidylyltransferase 2 (CDS2, O95674); CDP-diacylglycerol--glycerol-3-phosphate 3-phosphatidyltransferase, mitochondrial (PGS1, Q32NB8); Phosphatidylglycerophosphatase and protein-tyrosine phosphatase 1 (PTPMT1, Q8WUK0); Cardiolipin synthase (CRLS1, Q9UJA2); Glycerol-3-phosphate acyltransferase

Genes in the diagram
GPAM

Metabolites
Coenzyme A; Cytidine monophosphate; Cytidine triphosphate; Dihydroxyacetone phosphate; Glycerol 3-phosphate; Hydrogen Ion; LysoPA(16:0/0:0); NAD; NADH; PA(16:0/18:4(6Z,9Z,12Z,15Z)); PG(16:0/16:0); Phosphate; Pyrophosphate; Stearidonoyl-CoA; Water

References
PMID 16678169, PMID 21173190, PMID 22409430, PMID 18238778, PMID 16460752, PMID 24549054, PMID 7772607, PMID 14702039, PMID 17974005